Glutamate metabolism in Mycobacterium abscessus M115
Subsystem of AGORA2 Mycobacterium abscessus M115, a genome-scale metabolic model of Mycobacterium abscessus M115, version 2.01. It holds 10 reactions and 16 genes.
Reactions are grouped by the subsystem they have in other AGORA2 strains.

- D-Glutamate <-> L-glutamate in the cytoplasm. glutamate racemase (EC 5.1.1.3), encoded by 1162287.3.3515.peg. MetaNetX MNXR31606.
- ATP + L-glutamate + Ammonium -> ADP + L-glutamine + H+ + phosphate in the cytoplasm. Glutamine Synthetase (EC 6.3.1.2), encoded by 1162287.3.2917_18.peg or 1162287.3.2934_18.peg. Rhea 16172; KEGG R00253; MetaNetX MNXR100024.
- 2 L-glutamate + NADP+ <-> 2-Oxoglutarate + L-glutamine + H+ + NADPH in the cytoplasm. L-Glutamate:NADP+ oxidoreductase (transaminating) (EC 1.4.1.13), encoded by (UUM_RS0121705 or UUM_RS0119975) and UUM_RS0119980. MetaNetX MNXR31609.
- 4-Aminobutanoate + 2-Oxoglutarate -> L-glutamate + Succinic semialdehyde in the cytoplasm. 4-aminobutyrate transaminase (EC 2.6.1.19), encoded by UUM_RS0102245 or UUM_RS0106655.
- L-glutamate + H+ -> 4-Aminobutanoate + CO2 in the cytoplasm. Glutamate Decarboxylase (EC 4.1.1.15), encoded by UUM_RS0104705. Rhea 17788; KEGG R00261; MetaNetX MNXR95942.
- L-glutamate + H2O + NAD+ -> 2-Oxoglutarate + H+ + NADH + Ammonium in the cytoplasm. glutamate dehydrogenase (NAD) (EC 1.4.1.4), encoded by 1162287.3.1313_7.peg or 1162287.3.3297_7.peg. MetaNetX MNXR82979.
- L-glutamate + H2O + NADP+ <-> 2-Oxoglutarate + H+ + NADPH + Ammonium in the cytoplasm. glutamate dehydrogenase (NADP) (EC 1.4.1.4), encoded by 1162287.3.878_8.peg. MetaNetX MNXR82980.
- 2-Oxoglutarate + L-glutamine + H+ + NADH -> 2 L-glutamate + NAD+ in the cytoplasm. glutamate synthase (NADH2) (EC 1.4.1.13), encoded by 1162287.3.3974_1.peg or 1162287.3.3975_2.peg or 1162287.3.4317_1.peg. MetaNetX MNXR31608.
- 1-Pyrroline-5-carboxylate + 2 H2O + NAD+ -> L-glutamate + H+ + NADH in the cytoplasm. 1-pyrroline-5-carboxylate dehydrogenase (EC 1.5.1.12), encoded by UUM_RS0116935. MetaNetX MNXR69619.
- L-Glutamate 5-semialdehyde + H2O + NAD+ -> L-glutamate + 2 H+ + NADH in the cytoplasm. 1-pyrroline-5-carboxylate dehydrogenase (EC 1.5.1.12), encoded by UUM_RS0116935. MetaNetX MNXR32297.

Genes: UUM_RS0102245, UUM_RS0106655, 1162287.3.2917_18.peg, 1162287.3.2934_18.peg, UUM_RS0104705, 1162287.3.1313_7.peg, 1162287.3.3297_7.peg, 1162287.3.878_8.peg, UUM_RS0121705, UUM_RS0119975, UUM_RS0119980, 1162287.3.3515.peg, 1162287.3.3974_1.peg, 1162287.3.3975_2.peg, 1162287.3.4317_1.peg, UUM_RS0116935